One subsystem of AGORA2 Enterococcus mundtii ATCC 882, a genome-scale metabolic model of Enterococcus mundtii ATCC 882, version 2.01: 3 reactions and 1 gene.

1. Myo-Inositol 1-Phosphatase, EC 3.1.3.25
   H2O + 1D-myo-inositol 1-phosphate(2-) -> myo-inositol + phosphate  (cytosol)
   Genes: UAC_RS09205
   Rhea 27673; KEGG R01185; MetaNetX MNXR101570

2. Myo-Inositol 3-Phosphatase, EC 3.1.3.25
   H2O + 1D-myo-inositol 3-phosphate(2-) -> myo-inositol + phosphate  (cytosol)
   Genes: UAC_RS09205
   Rhea 30742; KEGG R01187; MetaNetX MNXR101574

3. Myo-Inositol 4-Phosphatase, EC 3.1.3.25
   H2O + 1D-myo-inositol 4-phosphate(2-) -> myo-inositol + phosphate  (cytosol)
   Genes: UAC_RS09205
   Rhea 30738; KEGG R01186; MetaNetX MNXR101579

Subsystem: Inositol phosphate metabolism